SRR9222033.asm1 (Gibbons-Lab/2021_microbiome_course_data): PEP-dependent transporter
Organism: an organism or community that the file does not name
3 reactions and 2 genes.
The model file names no subsystems; reactions are grouped by the subsystem or pathway that their identifiers have in BiGG, VMH, KEGG or MetaCyc, so a group may be only a fragment of its pathway.

1. FUCpts
   L-fuculose [extracellular space] + Phosphoenolpyruvate [cytosol] => L-Fuculose 1-phosphate [cytosol] + Pyruvate [cytosol]

2. D-sorbitol transport via PEP:Pyr PTS
   Phosphoenolpyruvate [cytosol] + D-Sorbitol [extracellular space] => Pyruvate [cytosol] + D-Sorbitol 6-phosphate [cytosol]
   Genes: k141_151_10

3. TGTpts
   Phosphoenolpyruvate [cytosol] + Tagatose [extracellular space] => Pyruvate [cytosol] + D-Tagatose 6-phosphate [cytosol]
   Genes: k141_201_13

Genes: k141_151_10, k141_201_13